Pyrimidine metabolism - Burkholderia pseudomallei MSHR520
KEGG pathway bpsd00240
Organism: Burkholderia pseudomallei MSHR520 (Prokaryotes > Bacteria > Betaproteobacteria > Burkholderia)
Projected from a reference pathway through KEGG orthologs, so not all of it need apply to this organism.
Class: Metabolism > Nucleotide metabolism

Pyrimidine deoxyribonucleotide biosynthesis, UDP => dTTP (module M00938, complete in this genome)
1) UDP => dUDP. dUDP + Thioredoxin disulfide + H2O <=> Thioredoxin + UDP (R02018, EC 1.17.4.1). Catalysed by ribonucleoside-diphosphate reductase alpha chain: BBX_4925, BBX_5543, BBX_844; ribonucleoside-diphosphate reductase beta chain: BBX_845.
2) dUDP <=> dUTP. ATP + dUDP <=> ADP + dUTP (R02331, EC 2.7.4.6). Catalysed by nucleoside-diphosphate kinase: BBX_1991.
3) dUTP => dUMP. dUTP + H2O <=> dUMP + Diphosphate (R02100, EC 3.6.1.23). Catalysed by dUTP diphosphatase: dut (BBX_3067).
4) dUMP => dTMP. dUMP + 5,10-Methylenetetrahydrofolate <=> Dihydrofolate + dTMP (R02101, EC 2.1.1.45). Catalysed by thymidylate synthase: thyA (BBX_1366), BBX_6235.
5) dTMP => dTDP. ATP + dTMP <=> ADP + dTDP (R02094, EC 2.7.4.9). Catalysed by dTMP kinase: tmk (BBX_1916).
6) dTDP <=> dTTP. ATP + dTDP <=> ADP + dTTP (R02093, EC 2.7.4.6). Catalysed by nucleoside-diphosphate kinase: BBX_1991.

Pyrimidine ribonucleotide biosynthesis, UMP => UDP/UTP,CDP/CTP (module M00052, complete in this genome)
1) UMP <=> UDP. ATP + UMP <=> ADP + UDP (R00158, EC 2.7.4.22). Catalysed by uridylate kinase: pyrH (BBX_1791).
2) UDP <=> UTP. ATP + UDP <=> ADP + UTP (R00156, EC 2.7.4.6). Catalysed by nucleoside-diphosphate kinase: BBX_1991.
3) UTP => CTP. ATP + UTP + Ammonia <=> ADP + Orthophosphate + CTP (R00571, EC 6.3.4.2). Catalysed by CTP synthase: pyrG (BBX_1618). Alternatively: ATP + UTP + L-Glutamine + H2O <=> ADP + Orthophosphate + CTP + L-Glutamate (R00573, EC 6.3.4.2). Catalysed by CTP synthase: pyrG.
4) CTP <=> CDP. ATP + CDP <=> ADP + CTP (R00570, EC 2.7.4.6). Catalysed by nucleoside-diphosphate kinase: BBX_1991.

Deoxyribonucleotide biosynthesis, ADP/GDP/CDP/UDP => dATP/dGTP/dCTP/dUTP (module M00053, complete in this genome)
1) ADP => dADP. dADP + Thioredoxin disulfide + H2O <=> Thioredoxin + ADP (R02017, EC 1.17.4.1). Catalysed by ribonucleoside-diphosphate reductase alpha chain: BBX_4925, BBX_5543, BBX_844; ribonucleoside-diphosphate reductase beta chain: BBX_845.
2) dADP => dATP. ATP + dADP <=> ADP + dATP (R01137, EC 2.7.4.6). Catalysed by nucleoside-diphosphate kinase: BBX_1991.
3) New starting compound: GDP => dGDP. dGDP + Thioredoxin disulfide + H2O <=> GDP + Thioredoxin (R02019, EC 1.17.4.1). Catalysed by ribonucleoside-diphosphate reductase alpha chain: BBX_4925, BBX_5543, BBX_844; ribonucleoside-diphosphate reductase beta chain: BBX_845.
4) dGDP => dGTP. ATP + dGDP <=> ADP + dGTP (R01857, EC 2.7.4.6). Catalysed by nucleoside-diphosphate kinase: BBX_1991.
5) New starting compound: CDP => dCDP. dCDP + Thioredoxin disulfide + H2O <=> Thioredoxin + CDP (R02024, EC 1.17.4.1). Catalysed by ribonucleoside-diphosphate reductase alpha chain: BBX_4925, BBX_5543, BBX_844; ribonucleoside-diphosphate reductase beta chain: BBX_845.
6) dCDP <=> dCTP. ATP + dCDP <=> ADP + dCTP (R02326, EC 2.7.4.6). Catalysed by nucleoside-diphosphate kinase: BBX_1991.
7) New starting compound: UDP => dUDP. Reaction R02018 (BBX_4925, BBX_5543, BBX_844, BBX_845), as in step 1 of module M00938.
8) dUDP <=> dUTP. Reaction R02331 (BBX_1991), as in step 2 of module M00938.

De novo pyrimidine biosynthesis, glutamine (+ PRPP) => UMP (module M00051, partly present)
1) L-Glutamine => Carbamoyl phosphate. 2 ATP + L-Glutamine + HCO3- + H2O <=> 2 ADP + Orthophosphate + L-Glutamate + Carbamoyl phosphate (R00575, EC 6.3.5.5). Catalysed by carbamoyl-phosphate synthase large subunit: carB (BBX_2605); carbamoyl-phosphate synthase small subunit: carA (BBX_2607).
2) Carbamoyl phosphate => N-Carbamoyl-L-aspartate. Carbamoyl phosphate + L-Aspartate <=> Orthophosphate + N-Carbamoyl-L-aspartate (R01397, EC 2.1.3.2). Catalysed by aspartate carbamoyltransferase catalytic subunit: pyrB (BBX_1155), pyrB (BBX_3654).
3) N-Carbamoyl-L-aspartate <=> (S)-Dihydroorotate. (S)-Dihydroorotate + H2O <=> N-Carbamoyl-L-aspartate (R01993, EC 3.5.2.3). Catalysed by dihydroorotase: pyrC (BBX_1156), pyrC (BBX_4042), pyrC (BBX_926).
4) (S)-Dihydroorotate <=> Orotate. (S)-Dihydroorotate + Quinone <=> Orotate + Hydroquinone (R01868, EC 1.3.5.2). Catalysed by dihydroorotate dehydrogenase: pyrD (BBX_2336).
5) Orotate + 5-Phospho-alpha-D-ribose 1-diphosphate <=> Orotidine 5'-phosphate. Orotidine 5'-phosphate + Diphosphate <=> Orotate + 5-Phospho-alpha-D-ribose 1-diphosphate (R01870, EC 2.4.2.10). Catalysed by orotate phosphoribosyltransferase: pyrE (BBX_535).
6) Orotidine 5'-phosphate => UMP. Orotidine 5'-phosphate <=> UMP + CO2 (R00965, EC 4.1.1.23). Catalysed by orotidine-5'-phosphate decarboxylase: pyrF (BBX_874).

Further reactions
- 3-Ureidopropionate => beta-Alanine. 3-Ureidopropionate + H2O <=> beta-Alanine + CO2 + Ammonia (R00905, EC 3.5.1.6). Catalysed by beta-ureidopropionase / N-carbamoyl-L-amino-acid hydrolase: BBX_2900.
- (R)-3-Ureidoisobutyrate => (R)-3-Amino-2-methylpropanoate. (R)-3-Ureidoisobutyrate + H2O <=> (R)-3-Amino-2-methylpropanoate + CO2 + Ammonia (R04666, EC 3.5.1.6). Catalysed by beta-ureidopropionase / N-carbamoyl-L-amino-acid hydrolase: BBX_2900.
- 3-Oxopropanoate => 3-Hydroxypropanoate. 3-Hydroxypropanoate + NADP+ <=> 3-Oxopropanoate + NADPH + H+ (R09289, EC 1.1.1.-). Catalysed by 3-hydroxypropanoate dehydrogenase: BBX_6018; 3-hydroxy acid dehydrogenase / malonic semialdehyde reductase: ydfG (BBX_1085).
- Uracil => UMP. UMP + Diphosphate <=> Uracil + 5-Phospho-alpha-D-ribose 1-diphosphate (R00966, EC 2.4.2.9). Catalysed by uracil phosphoribosyltransferase: upp (BBX_2804); pyrimidine operon attenuation protein / uracil phosphoribosyltransferase: BBX_1154.
- UMP => Uridine. UMP + H2O <=> Uridine + Orthophosphate (R00963, EC 3.1.3.5). Catalysed by 5'/3'-nucleotidase: surE (BBX_1983).
- dUMP => dUDP. ATP + dUMP <=> ADP + dUDP (R02098, EC 2.7.4.9). Catalysed by dTMP kinase: tmk.
- dUMP => Deoxyuridine. dUMP + H2O <=> Deoxyuridine + Orthophosphate (R02102, EC 3.1.3.5). Catalysed by 5'/3'-nucleotidase: surE.
- Deoxyuridine <=> Uracil. Deoxyuridine + Orthophosphate <=> Uracil + 2-Deoxy-D-ribose 1-phosphate (R02484, EC 2.4.2.4). Catalysed by thymidine phosphorylase: deoA (BBX_4533).
- dTMP => Thymidine. dTMP + H2O <=> Thymidine + Orthophosphate (R01569, EC 3.1.3.5). Catalysed by 5'/3'-nucleotidase: surE.
- Thymidine <=> Thymine + 2-Deoxy-D-ribose 1-phosphate. Thymidine + Orthophosphate <=> Thymine + 2-Deoxy-D-ribose 1-phosphate (R01570, EC 2.4.2.4). Catalysed by thymidine phosphorylase: deoA.
- dTTP => dTMP. dTTP + H2O <=> dTMP + Diphosphate (R11323, EC 3.6.1.-). Catalysed by nucleoside triphosphate pyrophosphatase: maf (BBX_2811).
- UTP => UMP. UTP + H2O <=> UMP + Diphosphate (R00662, EC 3.6.1.-). Catalysed by nucleoside triphosphate pyrophosphatase: maf.
- UTP => dUTP. UTP + Formate <=> dUTP + CO2 + H2O (R11635, EC 1.1.98.6). Catalysed by ribonucleoside-triphosphate reductase (formate): nrdD (BBX_1535).
- CTP => CMP. CTP + H2O <=> CMP + Diphosphate (R00515, EC 3.6.1.-). Catalysed by nucleoside triphosphate pyrophosphatase: maf.
- Cytosine => Uracil. Cytosine + H2O <=> Uracil + Ammonia (R00974, EC 3.5.4.1). Catalysed by cytosine/creatinine deaminase: BBX_5878.
- CMP => Cytidine. CMP + H2O <=> Cytidine + Orthophosphate (R00511, EC 3.1.3.5). Catalysed by 5'/3'-nucleotidase: surE.
- CMP <=> CDP. ATP + CMP <=> ADP + CDP (R00512, EC 2.7.4.25). Catalysed by CMP/dCMP kinase: cmk (BBX_1321).
- dCMP => Deoxycytidine. dCMP + H2O <=> Deoxycytidine + Orthophosphate (R01664, EC 3.1.3.5). Catalysed by 5'/3'-nucleotidase: surE.
- dCMP <=> dCDP. ATP + dCMP <=> ADP + dCDP (R01665, EC 2.7.4.25). Catalysed by CMP/dCMP kinase: cmk.
- 2'-Deoxy-5-hydroxymethylcytidine-5'-diphosphate => 2'-Deoxy-5-hydroxymethylcytidine-5'-triphosphate. 2'-Deoxy-5-hydroxymethylcytidine-5'-diphosphate + ATP <=> 2'-Deoxy-5-hydroxymethylcytidine-5'-triphosphate + ADP (R00139, EC 2.7.4.6). Catalysed by nucleoside-diphosphate kinase: BBX_1991.
- Deoxycytidine => Deoxyuridine. Deoxycytidine + H2O <=> Deoxyuridine + Ammonia (R02485, EC 3.5.4.5). Catalysed by cytidine deaminase: cdd (BBX_4532).
- dCTP => dUTP. dCTP + H2O <=> dUTP + Ammonia (R02325, EC 3.5.4.13). Catalysed by dCTP deaminase: dcd (BBX_2978).
- Cytidine => Uridine. Cytidine + H2O <=> Uridine + Ammonia (R01878, EC 3.5.4.5). Catalysed by cytidine deaminase: cdd.
- CTP => dCTP. CTP + Formate <=> dCTP + CO2 + H2O (R11636, EC 1.1.98.6). Catalysed by ribonucleoside-triphosphate reductase (formate): nrdD.
- 5-Methylcytosine => Thymine. 5-Methylcytosine + H2O <=> Thymine + Ammonia (R01411, EC 3.5.4.1). Catalysed by cytosine/creatinine deaminase: BBX_5878.
- 2',3'-Cyclic UMP => 3'-UMP. 2',3'-Cyclic UMP + H2O <=> 3'-UMP (R03538, EC 3.1.4.16). Catalysed by 2',3'-cyclic-nucleotide 2'-phosphodiesterase / 3'-nucleotidase: cpdB (BBX_3530).
- 3'-UMP => Uridine. 3'-UMP + H2O <=> Uridine + Orthophosphate (R01877, EC 3.1.3.6). Catalysed by 2',3'-cyclic-nucleotide 2'-phosphodiesterase / 3'-nucleotidase: cpdB; 5'/3'-nucleotidase: surE.
- 2',3'-Cyclic CMP => 3'-CMP. 2',3'-Cyclic CMP + H2O <=> 3'-CMP (R03929, EC 3.1.4.16). Catalysed by 2',3'-cyclic-nucleotide 2'-phosphodiesterase / 3'-nucleotidase: cpdB.
- 3'-CMP => Cytidine. 3'-CMP + H2O <=> Cytidine + Orthophosphate (R02370, EC 3.1.3.6). Catalysed by 2',3'-cyclic-nucleotide 2'-phosphodiesterase / 3'-nucleotidase: cpdB; 5'/3'-nucleotidase: surE.

Compounds on the reference map, across all species
UDP; DNA; RNA; CMP; CTP; L-Glutamine; UTP; Urea; beta-Alanine; UMP; Uracil; CDP; 5-Phospho-alpha-D-ribose 1-diphosphate; Carbamoyl phosphate; Thymine; Thymidine; 3-Oxopropanoate; dCMP; Orotate; Uridine; (S)-Dihydroorotate; dTDP; dTMP; dUMP; Cytosine; Malonate; 5,6-Dihydrouracil; N-Carbamoyl-L-aspartate; dCTP; dTTP; dUTP; Cytidine; Deoxyuridine; 2-Deoxy-D-ribose 1-phosphate; dCDP; Barbiturate; Deoxycytidine; 3',5'-Cyclic CMP; 3-Hydroxypropanoate; Orotidine 5'-phosphate; Pseudouridine 5'-phosphate; (R)-3-Amino-2-methylpropanoate; dUDP; 3'-UMP; Carbamate; Pseudouridine; Methylmalonate; 2',3'-Cyclic CMP; 2',3'-Cyclic UMP; 5-Methylcytosine; 3-Ureidopropionate; 5-Hydroxymethyldeoxycytidylate; 5-Methylbarbiturate; 3'-CMP; P1,P4-Bis(5'-uridyl) tetraphosphate; 2'-Deoxy-5-hydroxymethylcytidine-5'-diphosphate; 2'-Deoxy-5-hydroxymethylcytidine-5'-triphosphate; 3-Oxo-3-ureidopropanoate; (Z)-3-Ureidoacrylate peracid; (Z)-3-Peroxyaminoacrylate; Aminoacrylate; Ureidoacrylate; 3-Oxo-3-ureidoisobutyrate; (R)-5,6-Dihydrothymine; (R)-3-Ureidoisobutyrate; 3',5'-Cyclic UMP

Modules complete in this genome
- Pyrimidine ribonucleotide biosynthesis, UMP => UDP/UTP,CDP/CTP (M00052)
- Deoxyribonucleotide biosynthesis, ADP/GDP/CDP/UDP => dATP/dGTP/dCTP/dUTP (M00053)
- Pyrimidine deoxyribonucleotide biosynthesis, UDP => dTTP (M00938)

Related pathways
- Pentose phosphate pathway; Arginine biosynthesis; Alanine, aspartate and glutamate metabolism; Valine, leucine and isoleucine degradation; beta-Alanine metabolism
